One subsystem of Path2Models BMID000000142363, a genome-scale metabolic model of Shewanella baltica OS117: 15 reactions and 17 genes.
The model assigns no subsystems; reactions are grouped by the KEGG pathway of their KEGG reaction, so a group may be only a fragment of its pathway. Arrows are two-way because the pipeline did not curate directions.

- H(+) + AMP + Holo-[carboxylase] <-> biotinyl-5'-AMP + Apo-[carboxylase] in the intracellular. Biotinyl-5'-AMP:apo-[carboxylase] ligase (AMP-forming) (EC 6.3.4.10, 6.3.4.11, 6.3.4.15, 6.3.4.9), encoded by Sbal117_4342. KEGG R05145.
- H(+) + ATP + biotin <-> diphosphate(3-) + biotinyl-5'-AMP in the intracellular. biotin:CoA ligase (AMP-forming) (EC 6.2.1.11, 6.3.4.10, 6.3.4.11, 6.3.4.15, 6.3.4.9), encoded by Sbal117_4342. KEGG R01074.
- 3 H(+) + dethiobiotin(1-) + ADP + phosphate <-> 7,8-diaminononanoate cation + CO(2) + ATP in the intracellular. 7,8-Diaminononanoate:carbon-dioxide cyclo-ligase (EC 6.3.3.3), encoded by Sbal117_1878. KEGG R03182.
- H(+) + L-alanine zwitterion + pimeloyl-CoA(5-) <-> 8-amino-7-oxononanoic acid zwitterion + CoA + CO(2) in the intracellular. 6-Carboxyhexanoyl-CoA:L-alanine C-carboxyhexanoyltransferase (decarboxylating) (EC 2.3.1.47), encoded by Sbal117_1876. KEGG R03210.
- 8-amino-7-oxononanoic acid zwitterion + S-adenosyl-L-methionine <-> 7,8-diaminononanoate cation + S-adenosyl-4-methylthio-2-oxobutanoate in the intracellular. S-Adenosyl-L-methionine:8-amino-7-oxononanoate aminotransferase (EC 2.6.1.62), encoded by Sbal117_1874. KEGG R03231.
- 8-amino-7-oxononanoic acid zwitterion + CO(2) + holo-[acyl-carrier protein] <-> Pimelyl-[acyl-carrier protein] + L-alanine zwitterion in the intracellular. RXN-11484.c (EC 2.3.1.47), encoded by Sbal117_1876. KEGG R10124.
- Pimelyl-[acyl-carrier protein] + methanol <-> Pimelyl-[acyl-carrier protein] methyl ester + H2O in the intracellular. pimelyl-[acyl-carrier protein] methyl ester hydrolase (EC 3.1.1.85), encoded by Sbal117_0238. KEGG R09725.
- CO(2) + holo-[acyl-carrier protein] + 3-Ketopimeloyl-[acp] methyl ester <-> carboxyacetyl-[acyl-carrier protein] + Glutaryl-[acp] methyl ester in the intracellular. glutaryl-[acp]-methyl-ester:malonyl-[acyl-carrier protein] C-acyltransferase (decarboxylating) (EC 2.3.1.179, 2.3.1.41), encoded by Sbal117_0433 or Sbal117_2882 or Sbal117_0430 or Sbal117_1834. KEGG R10119.
- H(+) + S-adenosyl-L-homocysteine + Malonyl-[acp] methyl ester <-> S-adenosyl-L-methionine + carboxyacetyl-[acyl-carrier protein] in the intracellular. S-adenosyl-L-methionine:malonyl-CoA O-methyltransferase (EC 2.1.1.197), encoded by Sbal117_1877. KEGG R09543.
- 2 H(+) + dethiobiotin(1-) + 2 S-adenosyl-L-methionine + 2 e(-) + a sulfur acceptor <-> biotin + 2 5'-deoxyadenosine + 2 L-methionine zwitterion in the intracellular. dethiobiotin:sulfur sulfurtransferase (EC 2.8.1.6), encoded by Sbal117_1875. KEGG R01078.
- CO(2) + holo-[acyl-carrier protein] + 3-Ketoglutaryl-[acp] methyl ester <-> carboxyacetyl-[acyl-carrier protein] + Malonyl-[acp] methyl ester in the intracellular. malonyl-[acyl-carrier protein]-methyl-ester:malonyl-[acyl-carrier protein] C-acyltransferase (EC 2.3.1.179, 2.3.1.41), encoded by Sbal117_0433 or Sbal117_2882 or Sbal117_0430 or Sbal117_1834. KEGG R10115.
- H(+) + NADPH + 3-Ketoglutaryl-[acp] methyl ester <-> NADP(+) + 3-Hydroxyglutaryl-[acp] methyl ester in the intracellular. 3-hydroxyglutaryl-[acp]-methyl-ester:NADP+ oxidoreductase (EC 1.1.1.100), encoded by Sbal117_0157 or Sbal117_0431 or Sbal117_1611 or Sbal117_1832 or Sbal117_3099. KEGG R10116.
- H2O + Enoylglutaryl-[acp] methyl ester <-> 3-Hydroxyglutaryl-[acp] methyl ester in the intracellular. 3-hydroxyglutaryl-[acp]-methyl-ester hydro-lyase (EC 4.2.1.59), encoded by Sbal117_1570. KEGG R10117.
- H(+) + NADPH + 3-Ketopimeloyl-[acp] methyl ester <-> NADP(+) + 3-Hydroxypimeloyl-[acp] methyl ester in the intracellular. 3-hydroxypimeloyl-[acp]-methyl-ester:NADP+ oxidoreductase (EC 1.1.1.100), encoded by Sbal117_0157 or Sbal117_0431 or Sbal117_1611 or Sbal117_1832 or Sbal117_3099. KEGG R10120.
- H2O + Enoylpimeloyl-[acp] methyl ester <-> 3-Hydroxypimeloyl-[acp] methyl ester in the intracellular. 3-hydroxypimeloyl-[acp]-methyl-ester hydro-lyase (EC 4.2.1.59), encoded by Sbal117_1570. KEGG R10121.

Genes: Sbal117_4342, Sbal117_1875, Sbal117_1878, Sbal117_1874, Sbal117_1876, Sbal117_0238, Sbal117_1877, Sbal117_0157, Sbal117_0431, Sbal117_1611, Sbal117_1832, Sbal117_3099, Sbal117_1570, Sbal117_0433, Sbal117_2882, Sbal117_0430, Sbal117_1834

Subsystem: Biotin metabolism